Arginine biosynthesis - Escherichia coli O104:H4 2009EL-2050 (EAEC)
KEGG pathway esm00220
Organism: Escherichia coli O104:H4 2009EL-2050 (EAEC) (Prokaryotes > Bacteria > Enterobacteria > Escherichia)
The steps and any description are KEGG's general ones. This genome's genes are matched to them by orthology.
Class: Metabolism > Amino acid metabolism

[Ornithine biosynthesis, glutamate => ornithine (module M00028, complete in this genome)]
Step 1: L-Glutamate => N-Acetyl-L-glutamate. Acetyl-CoA + L-Glutamate <=> CoA + N-Acetyl-L-glutamate (R00259, EC 2.3.1.1). Catalysed by amino-acid N-acetyltransferase: O3M_05465.
Step 2: N-Acetyl-L-glutamate => N-Acetyl-L-glutamate 5-phosphate. ATP + N-Acetyl-L-glutamate <=> ADP + N-Acetyl-L-glutamate 5-phosphate (R02649, EC 2.7.2.8). Catalysed by acetylglutamate kinase: O3M_23955.
Step 3: N-Acetyl-L-glutamate 5-phosphate => N-Acetyl-L-glutamate 5-semialdehyde. N-Acetyl-L-glutamate 5-semialdehyde + Orthophosphate + NADP+ <=> N-Acetyl-L-glutamate 5-phosphate + NADPH + H+ (R03443, EC 1.2.1.38). Catalysed by N-acetyl-gamma-glutamyl-phosphate reductase: argC (O3M_23960).
Step 4: N-Acetyl-L-glutamate 5-semialdehyde => N-Acetylornithine. N-Acetylornithine + 2-Oxoglutarate <=> N-Acetyl-L-glutamate 5-semialdehyde + L-Glutamate (R02283, EC 2.6.1.11). Catalysed by acetylornithine/N-succinyldiaminopimelate aminotransferase: argD (O3M_02315).
Step 5: N-Acetylornithine => L-Ornithine. N-Acetylornithine + H2O <=> Acetate + L-Ornithine (R00669, EC 3.5.1.16). Catalysed by acetylornithine deacetylase: O3M_23965.

[Arginine biosynthesis, ornithine => arginine (module M00844, complete in this genome)]
Step 1: Carbamoyl phosphate + L-Ornithine => L-Citrulline. Carbamoyl phosphate + L-Ornithine <=> Orthophosphate + L-Citrulline (R01398, EC 2.1.3.3). Catalysed by ornithine carbamoyltransferase: O3M_22265.
Step 2: L-Citrulline + L-Aspartate => N-(L-Arginino)succinate. ATP + L-Citrulline + L-Aspartate <=> AMP + Diphosphate + N-(L-Arginino)succinate (R01954, EC 6.3.4.5). Catalysed by argininosuccinate synthase: O3M_03120.
Step 3: N-(L-Arginino)succinate => L-Arginine + Fumarate. N-(L-Arginino)succinate <=> Fumarate + L-Arginine (R01086, EC 4.3.2.1). Catalysed by argininosuccinate lyase: O3M_23950.

[Ornithine-ammonia cycle (module M00978, partly present)]
Step 1: Ammonia => L-Glutamine. ATP + L-Glutamate + Ammonia <=> ADP + Orthophosphate + L-Glutamine (R00253, EC 6.3.1.2). Catalysed by glutamine synthetase: glnA (O3M_24450).
Step 2: L-Glutamine => Carbamoyl phosphate. 2 ATP + L-Glutamine + HCO3- + H2O <=> 2 ADP + Orthophosphate + L-Glutamate + Carbamoyl phosphate (R00575, EC 6.3.5.5). Catalysed by carbamoyl-phosphate synthase large subunit: carB (O3M_21280); carbamoyl-phosphate synthase small subunit: O3M_21285.
Step 3: Carbamoyl phosphate => L-Citrulline. Reaction R01398 (O3M_22265), as in step 1 of module M00844.
Step 4: L-Citrulline => N-(L-Arginino)succinate. Reaction R01954 (O3M_03120), as in step 2 of module M00844.
Step 5: N-(L-Arginino)succinate => L-Arginine. Reaction R01086 (O3M_23950), as in step 3 of module M00844.
Step 6: L-Arginine => CO2 + Ammonia. Reaction R13308. No gene is listed for this step.

[Further reactions]
* N-Acetyl-L-citrulline => L-Citrulline. N-Acetyl-L-citrulline + H2O <=> Acetate + L-Citrulline (R09107, EC 3.5.1.16). Catalysed by acetylornithine deacetylase: O3M_23965.
* Ammonia <=> Carbamoyl phosphate. ATP + Ammonia + HCO3- <=> ADP + Carbamoyl phosphate + H2O (R00150, EC 2.7.2.2). Catalysed by carbamate kinase: O3M_05140, O3M_18870, O3M_19865.
* L-Glutamate <=> Ammonia. L-Glutamate + NADP+ + H2O <=> 2-Oxoglutarate + Ammonia + NADPH + H+ (R00248, EC 1.4.1.4). Catalysed by glutamate dehydrogenase (NADP+): O3M_11135.
* L-Glutamine => Ammonia. L-Glutamine + H2O <=> L-Glutamate + Ammonia (R00256, EC 3.5.1.2, 6.3.5.5). Catalysed by glutaminase: O3M_12820, O3M_19040; carbamoyl-phosphate synthase large subunit: carB; carbamoyl-phosphate synthase small subunit: O3M_21285.
* 2-Oxoglutarate => L-Glutamate. L-Alanine + 2-Oxoglutarate <=> Pyruvate + L-Glutamate (R00258, EC 2.6.1.2). Catalysed by alanine-synthesizing transaminase: O3M_08000.
* 2-Oxoglutarate => L-Glutamate. L-Aspartate + 2-Oxoglutarate <=> Oxaloacetate + L-Glutamate (R00355, EC 2.6.1.1). Catalysed by aspartate aminotransferase: O3M_16680.

[Modules complete in this genome]
* Ornithine biosynthesis, glutamate => ornithine (M00028)
* Arginine biosynthesis, ornithine => arginine (M00844)
